# Novobiocin biosynthesis - Hymenobacter sp. DG25A
KEGG pathway hye00401
Organism: Hymenobacter sp. DG25A (Prokaryotes > Bacteria > Bacteroidota > Hymenobacter)
The steps and any description are KEGG's general ones. This genome's genes are matched to them by orthology.
Class: Metabolism > Biosynthesis of other secondary metabolites

## Reactions
- L-Tyrosine <=> 3-(4-Hydroxyphenyl)pyruvate. L-Tyrosine + 2-Oxoglutarate <=> 3-(4-Hydroxyphenyl)pyruvate + L-Glutamate (R00734, EC 2.6.1.1, 2.6.1.9). Catalysed by aspartate aminotransferase: AM218_04210, AM218_07110, AM218_09755, AM218_11345; histidinol-phosphate aminotransferase: AM218_06250.
- Prephenate => 3-(4-Hydroxyphenyl)pyruvate. Prephenate + NAD+ <=> 3-(4-Hydroxyphenyl)pyruvate + CO2 + NADH + H+ (R01728, EC 1.3.1.12). Catalysed by prephenate dehydrogenase: AM218_14325.
